Sulfur metabolism in Thermincola carboxydiphila
Subsystem of Thermincola_ferriacetica (FreilichLab/Supplementary_methanogenesis), a genome-scale metabolic model of Thermincola carboxydiphila. It holds 3 reactions and 2 genes.
The model file names no subsystems; reactions are grouped by the subsystem or pathway that their identifiers have in BiGG, VMH, KEGG or MetaCyc, so a group may be only a fragment of its pathway.

reaction | equation | compartment | EC | gene rule | PMID
rxn00360: Reaction Added from: gene association: original name:3-Phospho-5-adenylyl sulfate 3-phosphohydrolase added from:Thermincola_SEED_model | 3-phosphoadenylylsulfate + H2O <-> APS + H+ + Phosphate | cytosol_0 | 3.1.3.7 | - | -
rxn11934_c0: AMP sulfite acceptor oxidoreductase adenosine 5 phosphosulfate forming | APS + FADH2 -> AMP + FAD + Sulfite | cytosol_0 | 1.8.99.2 | fig_6666666_907786_peg_806 and fig_6666666_907786_peg_807 | -
rxn00378_c0: Sulfite:ferricytochrome-c oxidoreductase | Sulfite + H2O + 2 Cytochrome c3+ -> Sulfate + 3 H+ + 2 Cytochrome c2+ | cytosol_0 | 1.8.2.1 | - | -